SRR9206349.asm1 (Gibbons-Lab/2021_microbiome_course_data): Pyrimidine catabolism
Organism: an organism or community that the file does not name
3 reactions and 3 genes.
The model file names no subsystems; reactions are grouped by the subsystem or pathway that their identifiers have in BiGG, VMH, KEGG or MetaCyc, so a group may be only a fragment of its pathway.

reaction | equation | compartment | EC | gene rule | PMID
DHPM2: Dihydropyrimidinase (dihydrothymine) | 5,6-Dihydrothymine + H2O -> 3-Ureidoisobutyrate + H+ | cytosol | 3.5.2.2 | k141_80_4 | -
DURAD: Dihydrouracil dehydrogenase (NADP) | 5,6-dihydrouracil + Nicotinamide adenine dinucleotide phosphate <-> H+ + Nicotinamide adenine dinucleotide phosphate - reduced + Uracil | cytosol | 1.3.1.2 | k141_64_5 or (k141_154_47 and k141_64_5) | -
DURAD2: Dihydrothymin dehydrogenase (NADP) | 5,6-Dihydrothymine + Nicotinamide adenine dinucleotide phosphate <-> H+ + Nicotinamide adenine dinucleotide phosphate - reduced + Thymine | cytosol | 1.3.1.2 | k141_64_5 or (k141_154_47 and k141_64_5) | -